Taurine and hypotaurine metabolism in an organism or community that the file does not name
Subsystem of . (ModelSEED/MicrobiomeNotebooks), a genome-scale metabolic model of an organism or community that the file does not name. It holds 3 reactions and 2 genes.
The model file names no subsystems; reactions are grouped by the subsystem or pathway that their identifiers have in BiGG, VMH, KEGG or MetaCyc, so a group may be only a fragment of its pathway.

reaction | equation | compartment | EC | gene rule | PMID
ATP:acetate phosphotransferase | ATP + Acetate ⇌ ADP + Acetylphosphate | cytosol | 2.7.2.1, 2.7.2.15 | LGPOLK_01480 | -
acetyl-CoA:phosphate acetyltransferase | Phosphate + Acetyl-CoA ⇌ CoA + Acetylphosphate | cytosol | 2.3.1.8 | LGPOLK_09765 | -
acetyl-phosphate:sulfite S-acetyltransferase (acyl-phosphate hydrolysing, 2-oxoethyl-forming) | Sulfite + Acetylphosphate → Phosphate + Sulfoacetaldehyde | cytosol | 2.3.3.15 | - | -

Genes: LGPOLK_01480, LGPOLK_09765